# De Novo Triacylglycerol Biosynthesis TG(19:0/i-21:0/i-17:0) (SMP0109037, PW110080)

Organism: Bos taurus
Category: Metabolic

## Description
A triglyceride (TG, triacylglycerol, TAG, or triacylglyceride) is an ester derived from glycerol and three fatty acids. Triglycerides are the main constituents of body fat in humans and other animals, as well as vegetable fat. They are also present in the blood to enable the bidirectional transference of adipose fat and blood glucose from the liver, and are a major component of human skin oils (Wikipedia). De novo biosynthesis of triglycerides is also known as the phosphatidic acid pathway, and it is mainly associated with the liver and adipose tissue. All membrane-localized enzymes are coloured dark green in the image. First, dihydroxyacetone phosphate (or glycerone phosphate) from glycolysis is used by the cytosolic enzyme glycerol-3-phosphate dehydrogenase [NAD(+)] to synthesize sn-glycerol 3-phosphate. Second, the mitochondrial outer membrane enzyme glycerol-3-phosphate acyltransferase esterifies an acyl-group to the sn-1 position of sn-glycerol 3-phosphate to form 1-acyl-sn-glycerol 3-phosphate (lysophosphatidic acid or LPA). The next three steps are localized to the endoplasmic reticulum membrane. The enzyme 1-acyl-sn-glycerol-3-phosphate acyltransferase converts LPA into phosphatidic acid (1,2-diacyl-sn-glycerol 3-phosphate) by esterifying an acyl-group to the sn-2 position of the glycerol backbone. Next, magnesium-dependent phosphatidate phosphatase catalyzes the conversion of phosphatidic acid into diacylglycerol. Last, the enzyme diacylglycerol O-acyltransferase synthesizes triacylglycerol from diacylglycerol and a fatty acyl-CoA.

## Proteins
Glycerol-3-phosphate dehydrogenase [NAD(+)], cytoplasmic (GPD1, Q5EA88); Dihydroxyacetone phosphate acyltransferase (GNPAT, A4IF87); Lipin 1 (LPIN1, E1BPE8); Diacylglycerol O-acyltransferase 1 (DGAT1, Q8MK44); 1-acyl-sn-glycerol-3-phosphate acyltransferase alpha (AGPAT1, Q95JH2)

## Metabolites
Coenzyme A; DG(19:0/i-21:0/0:0); Dihydroxyacetone phosphate; Glycerol 3-phosphate; Hydrogen Ion; Isoheneicosanoyl-CoA; Isoheptadecanoyl-CoA; LPA(19:0/0:0); NAD; NADH; Nonadecanoyl-CoA; PA(19:0/i-21:0); Phosphate; TG(19:0/i-21:0/i-17:0); Water

## Steps
1. NADH + Dihydroxyacetone phosphate + Hydrogen Ion => NAD + Glycerol 3-phosphate; enzyme: Glycerol-3-phosphate dehydrogenase [NAD(+)], cytoplasmic (GPD1)
2. Nonadecanoyl-CoA + Glycerol 3-phosphate => Coenzyme A + LPA(19:0/0:0); enzyme: Dihydroxyacetone phosphate acyltransferase (GNPAT)
3. Transport: LPA(19:0/0:0) [Mitochondrial Outer Membrane] => LPA(19:0/0:0) [Endoplasmic Reticulum Membrane]
4. Isoheneicosanoyl-CoA + LPA(19:0/0:0) => Coenzyme A + PA(19:0/i-21:0); enzyme: 1-acyl-sn-glycerol-3-phosphate acyltransferase alpha (AGPAT1)
5. Water + PA(19:0/i-21:0) => DG(19:0/i-21:0/0:0) + Phosphate; enzyme: Lipin 1 (LPIN1)
6. DG(19:0/i-21:0/0:0) + Isoheptadecanoyl-CoA => Coenzyme A + TG(19:0/i-21:0/i-17:0); enzyme: Diacylglycerol O-acyltransferase 1 (DGAT1)

## Linked pathways
Glycolysis via Dihydroxyacetone phosphate